Vitamin B6 metabolism in an organism or community that the file does not name
Subsystem of FSW8-bin-3 (celawson87/reverseEcology), a genome-scale metabolic model of an organism or community that the file does not name. It holds 9 reactions and 7 genes.
The model file names no subsystems; reactions are grouped by the subsystem or pathway that their identifiers have in BiGG, VMH, KEGG or MetaCyc, so a group may be only a fragment of its pathway.

- H2O + NAD + D-Erythrose4-phosphate → NADH + 2 H+ + 4-Phosphoerythronate in the cytosol. D-erythrose 4-phosphate:NAD+ oxidoreductase (EC 1.2.1.72), encoded by FSW8-bin-3_CDS_2726.
- ATP + Pyridoxal ⇌ ADP + Pyridoxal phosphate + H+ in the cytosol. ATP:pyridoxal 5'-phosphotransferase (EC 2.7.1.35), encoded by FSW8-bin-3_CDS_2932.
- H2O + 4-(Phosphonooxy)-threonine → Phosphate + 4-Hydroxy-L-threonine in the cytosol. O-Phospho-4-hydroxy-L-threonine phospho-lyase (adding water) (EC 4.2.3.1), encoded by FSW8-bin-3_CDS_2931.
- ATP + Pyridoxol ⇌ ADP + H+ + Pyridoxine phosphate in the cytosol. ATP pyridoxine 5 phosphotransferase (EC 2.7.1.-, 2.7.1.35), encoded by FSW8-bin-3_CDS_2932.
- O2 + Pyridoxine phosphate → Pyridoxal phosphate + H2O2 in the cytosol. Pyridoxine 5-phosphate:oxygen oxidoreductase (deaminating) (EC 1.4.3.5), encoded by FSW8-bin-3_CDS_2329.
- ATP + PM ⇌ ADP + H+ + Pyridoxamine phosphate in the cytosol. ATP:pyridoxal 5'-phosphotransferase (EC 2.7.1.35), encoded by FSW8-bin-3_CDS_2932.
- H2O + O2 + Pyridoxamine phosphate → NH3 + Pyridoxal phosphate + H2O2 in the cytosol. Pyridoxamine-5'-phosphate:oxygen oxidoreductase (deaminating) (EC 1.4.3.5), encoded by FSW8-bin-3_CDS_2329.
- L-Glutamine + Glyceraldehyde3-phosphate + D-Ribulose5-phosphate → 3 H2O + Phosphate + Pyridoxal phosphate + L-Glutamate + H+ in the cytosol. Pyridoxal 5 phosphate synthase, encoded by FSW8-bin-3_CDS_2843 or FSW8-bin-3_CDS_2842.
- 2-Oxoglutarate + 4-(Phosphonooxy)-threonine ⇌ L-Glutamate + 2-Oxo-3-hydroxy-4-phosphobutanoate in the cytosol. O-Phospho-4-hydroxy-L-threonine:2-oxoglutarate aminotransferase (EC 2.6.1.52), encoded by FSW8-bin-3_CDS_2328.

Genes: FSW8-bin-3_CDS_2726, FSW8-bin-3_CDS_2329, FSW8-bin-3_CDS_2932, FSW8-bin-3_CDS_2931, FSW8-bin-3_CDS_2843, FSW8-bin-3_CDS_2842, FSW8-bin-3_CDS_2328